Flavobacterium_sp__A33_bc77__testmultiplegenomes_RAST_fbamodel_SEED_model (TheMEMOLab/SalmonMicrobialGenomeAtlas_SMGA): Reactions with no subsystem (part 2 of 2)
Organism: Flavobacterium sp.
274 reactions and 206 genes.

reaction | equation | compartment | EC | gene rule | PMID
5-methyl-trans-hex-2-enoyl-ACP:NAD+ oxidoreductase (A-specific) | NADH + H+ + 5-methyl-trans-hex-2-enoyl-ACP → NAD + 5-methyl-hexanoyl-ACP | cytosol_0 | 1.3.1.0 | Flavobacterium_sp._A33_bc77__testmultiplegenomes.RAST.CDS.1250 | -
7-methyl-3-hydroxy-octanoyl-ACP hydro-lyase | 7-methyl-3-hydroxy-octanoyl-ACP ⇌ H2O + 7-methyl-trans-oct-2-enoyl-ACP | cytosol_0 | 4.2.1.0 | Flavobacterium_sp._A33_bc77__testmultiplegenomes.RAST.CDS.730 or Flavobacterium_sp._A33_bc77__testmultiplegenomes.RAST.CDS.655 | -
7-methyl-trans-oct-2-enoyl-ACP:NAD+ oxidoreductase (A-specific) | NADH + H+ + 7-methyl-trans-oct-2-enoyl-ACP → NAD + 7-methyl-octanoyl-ACP | cytosol_0 | 1.3.1.0 | Flavobacterium_sp._A33_bc77__testmultiplegenomes.RAST.CDS.1250 | -
12-methyl-trans-tetra-dec-2-enoyl-ACP:NAD+ oxidoreductase (A-specific) | NADH + H+ + 12-methyl-trans-tetra-dec-2-enoyl-ACP → NAD + 12-methyl-tetra-decanoyl-ACP | cytosol_0 | 1.3.1.0 | Flavobacterium_sp._A33_bc77__testmultiplegenomes.RAST.CDS.1250 | -
dihydroorotic acid (menaquinone-8) | S-Dihydroorotate + Menaquinone 8 → Orotate + Menaquinol 8 | cytosol_0 | 1.3.3.1 | Flavobacterium_sp._A33_bc77__testmultiplegenomes.RAST.CDS.3700 | -
UTP pyruvate 2 O phosphotransferase | Pyruvate + UTP → UDP + Phosphoenolpyruvate + H+ | cytosol_0 | 2.7.1.40 | Flavobacterium_sp._A33_bc77__testmultiplegenomes.RAST.CDS.2347 | -
arsenate reductase | 2 GSH + H+ + Arsenate ⇌ H2O + Oxidized glutathione + Arsenite | cytosol_0 | - | Flavobacterium_sp._A33_bc77__testmultiplegenomes.RAST.CDS.2386 | -
ATP L selenomethione S adenosyltransferase | H2O + ATP + Selenomethionine → Phosphate + PPi + H+ + Se-Adenosylselenomethionine | cytosol_0 | 2.5.1.6 | Flavobacterium_sp._A33_bc77__testmultiplegenomes.RAST.CDS.3006 | -
(S)-Malate:oxygen oxidoreductase | O2 + L-Malate → H2O2 + Oxaloacetate | cytosol_0 | 1.1.3.3 | Flavobacterium_sp._A33_bc77__testmultiplegenomes.RAST.CDS.1395 | -
NAD kinase (dTTP) | NAD + TTP → NADP + H+ + dTDP | cytosol_0 | 2.7.1.23 | Flavobacterium_sp._A33_bc77__testmultiplegenomes.RAST.CDS.2050 | -
palmitoyl-lipoteichoic acid synthesis (n=24), linked, N-acetylglucosamine substituted | 24 UDP-N-acetylglucosamine + Palmitoyllipoteichoic acid (n=24), linked, unsubstituted ⇌ 24 UDP + Palmitoyllipoteichoic acid (n=24), linked, N-acetyl-D-glucosamine | cytosol_0 | 2.7.8.- | Flavobacterium_sp._A33_bc77__testmultiplegenomes.RAST.CDS.3217 | -
methionyl aminopeptidase | H2O + gly-pro-L → Glycine + L-Proline | cytosol_0 | - | Flavobacterium_sp._A33_bc77__testmultiplegenomes.RAST.CDS.1979 or Flavobacterium_sp._A33_bc77__testmultiplegenomes.RAST.CDS.694 | -
FACOAL150(anteiso) | ATP + CoA + fa4 → PPi + AMP + fa4coa | cytosol_0 | 6.2.1.3 | Flavobacterium_sp._A33_bc77__testmultiplegenomes.RAST.CDS.3544 or Flavobacterium_sp._A33_bc77__testmultiplegenomes.RAST.CDS.3763 | -
anteisopentadecanoyl-1-acylglycerol-3-phosphate O-acyltransferase | fa4coa + 1-anteisopentadecanoyl-sn-glycerol 3-phosphate → CoA + H+ + 1,2-dianteisopentadecanoyl-sn-glycerol 3-phosphate | cytosol_0 | 2.3.1.51 | Flavobacterium_sp._A33_bc77__testmultiplegenomes.RAST.CDS.2203 | -
anteisopentadecanoyl-phosphatidate cytidylyltransferase | CTP + 1,2-dianteisopentadecanoyl-sn-glycerol 3-phosphate → PPi + H+ + CDP-1,2-dianteisopentadecanoylglycerol | cytosol_0 | 2.7.7.41 | Flavobacterium_sp._A33_bc77__testmultiplegenomes.RAST.CDS.1360 | -
anteisopentadecanoyl-Diacylglycerol kinase | ATP + 1,2-Dianteisopentadecanoyl-sn-glycerol ⇌ ADP + 1,2-dianteisopentadecanoyl-sn-glycerol 3-phosphate | cytosol_0 | 2.7.1.107 | Flavobacterium_sp._A33_bc77__testmultiplegenomes.RAST.CDS.1089 | -
isopentadecanoyl-Diacylglycerol kinase | ATP + 1,2-Diisopentadecanoyl-sn-glycerol ⇌ ADP + 1,2-diisopentadecanoyl-sn-glycerol 3-phosphate | cytosol_0 | 2.7.1.107 | Flavobacterium_sp._A33_bc77__testmultiplegenomes.RAST.CDS.1089 | -
isopentadecanoyl-phosphatidate cytidylyltransferase | CTP + 1,2-diisopentadecanoyl-sn-glycerol 3-phosphate → PPi + H+ + CDP-1,2-diisopentadecanoylglycerol | cytosol_0 | 2.7.7.41 | Flavobacterium_sp._A33_bc77__testmultiplegenomes.RAST.CDS.1360 | -
anteisopentadecanoyl-lipoteichoic acid synthesis (n=24), linked, N-acetylglucosamine substituted | 24 UDP-N-acetylglucosamine + Anteisopentadecanoyllipoteichoic acid (n=24), linked, unsubstituted ⇌ 24 UDP + Anteisopentadecanoyllipoteichoic acid (n=24), linked, N-acetyl-D-glucosamine | cytosol_0 | 2.7.8.- | Flavobacterium_sp._A33_bc77__testmultiplegenomes.RAST.CDS.3217 | -
8-methyl-trans-dec-2-enoyl-ACP:NAD+ oxidoreductase (A-specific) | NADH + H+ + 8-methyl-trans-dec-2-enoyl-ACP → NAD + 8-methyl-decanoyl-ACP | cytosol_0 | 1.3.1.0 | Flavobacterium_sp._A33_bc77__testmultiplegenomes.RAST.CDS.1250 | -
diacylglycerol kinase (n-C18:1) | ATP + 1,2-Diacyl-sn-glycerol dioctadec-11-enoyl ⇌ ADP + 1,2-dioctadec-11-enoyl-sn-glycerol 3-phosphate | cytosol_0 | 2.7.1.107 | Flavobacterium_sp._A33_bc77__testmultiplegenomes.RAST.CDS.1089 | -
CDP-diacylglycerol synthetase (n-C18:1) | CTP + 1,2-dioctadec-11-enoyl-sn-glycerol 3-phosphate → PPi + H+ + CDP-1,2-dioctadec-11-enoylglycerol | cytosol_0 | 2.7.7.41 | Flavobacterium_sp._A33_bc77__testmultiplegenomes.RAST.CDS.1360 | -
diacylglycerol kinase (n-C16:0) | ATP + 1,2-Diacyl-sn-glycerol dihexadecanoyl → ADP + 1,2-dihexadecanoyl-sn-glycerol 3-phosphate | cytosol_0 | 2.7.1.107 | Flavobacterium_sp._A33_bc77__testmultiplegenomes.RAST.CDS.1089 | -
14-methyl-trans-pentadec-2-enoyl-ACP:NAD+ oxidoreductase (A-specific) | NADH + H+ + 14-methyl-trans-pentadec-2-enoyl-ACP → NAD + 14-methyl-pentadecanoyl-ACP | cytosol_0 | 1.3.1.0 | Flavobacterium_sp._A33_bc77__testmultiplegenomes.RAST.CDS.1250 | -
13-methyl-trans-tetra-dec-2-enoyl-ACP:NAD+ oxidoreductase (A-specific) | NADH + H+ + 13-methyl-trans-tetra-dec-2-enoyl-ACP → NAD + 13-methyl-tetra-decanoyl-ACP | cytosol_0 | 1.3.1.0 | Flavobacterium_sp._A33_bc77__testmultiplegenomes.RAST.CDS.1250 | -
10-methyl-trans-undec-2-enoyl-ACP:NAD+ oxidoreductase (A-specific) | NADH + H+ + 10-methyl-trans-undec-2-enoyl-ACP → NAD + 10-methyl-undecanoyl-ACP | cytosol_0 | 1.3.1.0 | Flavobacterium_sp._A33_bc77__testmultiplegenomes.RAST.CDS.1250 | -
6-methyl-trans-hept-2-enoyl-ACP:NAD+ oxidoreductase (A-specific) | NADH + H+ + 6-methyl-trans-hept-2-enoyl-ACP → NAD + 6-methyl-heptanoyl-ACP | cytosol_0 | 1.3.1.0 | Flavobacterium_sp._A33_bc77__testmultiplegenomes.RAST.CDS.1250 | -
11-methyl-3-hydroxy-dodecanoyl-ACP hydro-lyase | 11-methyl-3-hydroxy-dodecanoyl-ACP ⇌ H2O + 11-methyl-trans-dodec-2-enoyl-ACP | cytosol_0 | 4.2.1.0 | Flavobacterium_sp._A33_bc77__testmultiplegenomes.RAST.CDS.655 or Flavobacterium_sp._A33_bc77__testmultiplegenomes.RAST.CDS.730 | -
11-methyl-trans-dodec-2-enoyl-ACP:NAD+ oxidoreductase (A-specific) | NADH + H+ + 11-methyl-trans-dodec-2-enoyl-ACP → NAD + 11-methyl-dodecanoyl-ACP | cytosol_0 | 1.3.1.0 | Flavobacterium_sp._A33_bc77__testmultiplegenomes.RAST.CDS.1250 | -
guanylate kinase (GMP:dATP) | H+ + dATP + GMP ⇌ GDP + dADP | cytosol_0 | - | Flavobacterium_sp._A33_bc77__testmultiplegenomes.RAST.CDS.2389 | -
RNA transcription | → RNA transcription | cytosol_0 | - | (Flavobacterium_sp._A33_bc77__testmultiplegenomes.RAST.CDS.1776 or Flavobacterium_sp._A33_bc77__testmultiplegenomes.RAST.CDS.1777) and Flavobacterium_sp._A33_bc77__testmultiplegenomes.RAST.CDS.3178 and Flavobacterium_sp._A33_bc77__testmultiplegenomes.RAST.CDS.2345 and Flavobacterium_sp._A33_bc77__testmultiplegenomes.RAST.CDS.2598 and Flavobacterium_sp._A33_bc77__testmultiplegenomes.RAST.CDS.1920 and Flavobacterium_sp._A33_bc77__testmultiplegenomes.RAST.CDS.3745 and (Flavobacterium_sp._A33_bc77__testmultiplegenomes.RAST.CDS.1776 or Flavobacterium_sp._A33_bc77__testmultiplegenomes.RAST.CDS.1777) and Flavobacterium_sp._A33_bc77__testmultiplegenomes.RAST.CDS.2108 | -
3-hydroxyacyl-[acyl-carrier-protein] dehydratase (n-C12:1) | (R)-3-hydroxy-cis-dodec-5-enoyl-[acyl-carrier protein] ⇌ H2O + trans-3-cis-5-dodecenoyl-[acyl-carrier protein] | cytosol_0 | 4.2.1.61 | Flavobacterium_sp._A33_bc77__testmultiplegenomes.RAST.CDS.655 or Flavobacterium_sp._A33_bc77__testmultiplegenomes.RAST.CDS.730 | -
Ferrocytochrome-c:oxygen oxidoreductase | O2 + 4 H+ + 4 Cytochrome c2+ → 2 H2O + 4 Cytochrome c3+ | cytosol_0 | 1.7.2.1, 1.9.3.1 | Flavobacterium_sp._A33_bc77__testmultiplegenomes.RAST.CDS.2097 or Flavobacterium_sp._A33_bc77__testmultiplegenomes.RAST.CDS.2098 or Flavobacterium_sp._A33_bc77__testmultiplegenomes.RAST.CDS.2084 or Flavobacterium_sp._A33_bc77__testmultiplegenomes.RAST.CDS.2083 | -
14-methyl-3-hydroxy-hexa-decanoyl-ACP hydro-lyase | 14-methyl-3-hydroxy-hexa-decanoyl-ACP ⇌ H2O + 14-methyl-trans-hexa-dec-2-enoyl-ACP | cytosol_0 | 4.2.1.0 | Flavobacterium_sp._A33_bc77__testmultiplegenomes.RAST.CDS.655 or Flavobacterium_sp._A33_bc77__testmultiplegenomes.RAST.CDS.730 | -
14-methyl-trans-hexa-dec-2-enoyl-ACP:NAD+ oxidoreductase (A-specific) | NADH + H+ + 14-methyl-trans-hexa-dec-2-enoyl-ACP → NAD + 14-methyl-hexa-decanoyl-ACP | cytosol_0 | 1.3.1.0 | Flavobacterium_sp._A33_bc77__testmultiplegenomes.RAST.CDS.1250 | -
aldehyde dehydrogenase (aminoacetaldehyde, NAD) | H2O + NAD + Aminoacetaldehyde → NADH + Glycine + 2 H+ | cytosol_0 | - | Flavobacterium_sp._A33_bc77__testmultiplegenomes.RAST.CDS.1037 or Flavobacterium_sp._A33_bc77__testmultiplegenomes.RAST.CDS.776 | -
aminopeptidase | H2O + Ala-Leu → L-Alanine + L-Leucine | cytosol_0 | 3.4.13.18 | Flavobacterium_sp._A33_bc77__testmultiplegenomes.RAST.CDS.1979 or Flavobacterium_sp._A33_bc77__testmultiplegenomes.RAST.CDS.694 | -
UDP-N-acetylmuramoyl-L-alanyl-D-gamma-glutamyl-meso-2,6-diaminopimelate-D-alanine L,D-carboxypeptidase | H2O + UDP-N-acetylmuramoyl-L-alanyl-D-gamma-glutamyl-meso-2,6-diaminopimelate-D-alanine ⇌ D-Alanine + UDP-N-acetylmuramoyl-L-alanyl-D-gamma-glutamyl-meso-2-6-diaminopimelate | cytosol_0 | - | Flavobacterium_sp._A33_bc77__testmultiplegenomes.RAST.CDS.2420 | -
CTP pyruvate 2 O phosphotransferase | Pyruvate + CTP → Phosphoenolpyruvate + H+ + CDP | cytosol_0 | 2.7.1.40 | Flavobacterium_sp._A33_bc77__testmultiplegenomes.RAST.CDS.2347 | -
15-methyl-3-hydroxy-hexa-decanoyl-ACP hydro-lyase | 15-methyl-3-hydroxy-hexa-decanoyl-ACP ⇌ H2O + 15-methyl-trans-hexa-dec-2-enoyl-ACP | cytosol_0 | 4.2.1.0 | Flavobacterium_sp._A33_bc77__testmultiplegenomes.RAST.CDS.655 or Flavobacterium_sp._A33_bc77__testmultiplegenomes.RAST.CDS.730 | -
15-methyl-trans-hexa-dec-2-enoyl-ACP:NAD+ oxidoreductase (A-specific) | NADH + H+ + 15-methyl-trans-hexa-dec-2-enoyl-ACP → NAD + 15-methyl-hexa-decanoyl-ACP | cytosol_0 | 1.3.1.0 | Flavobacterium_sp._A33_bc77__testmultiplegenomes.RAST.CDS.1250 | -
myristoyl-lipoteichoic acid synthesis (n=24), linked, glucose substituted | 24 UDP-glucose + Myristoyllipoteichoic acid (n=24), linked, unsubstituted ⇌ 24 UDP + Myristoyllipoteichoic acid (n=24), linked, glucose substituted | cytosol_0 | 2.4.1.52 | Flavobacterium_sp._A33_bc77__testmultiplegenomes.RAST.CDS.2503 | -
FACOAL170(anteiso) | ATP + CoA + fa12 → PPi + AMP + fa12coa | cytosol_0 | 6.2.1.3 | Flavobacterium_sp._A33_bc77__testmultiplegenomes.RAST.CDS.3544 or Flavobacterium_sp._A33_bc77__testmultiplegenomes.RAST.CDS.3763 | -
anteisoheptadecanoyl-1-acylglycerol-3-phosphate O-acyltransferase | fa12coa + 1-anteisoheptadecanoyl-sn-glycerol 3-phosphate → CoA + H+ + 1,2-dianteisoheptadecanoyl-sn-glycerol 3-phosphate | cytosol_0 | 2.3.1.51 | Flavobacterium_sp._A33_bc77__testmultiplegenomes.RAST.CDS.2203 | -
Protein biosynthesis | → Protein biosynthesis | cytosol_0 | - | (Flavobacterium_sp._A33_bc77__testmultiplegenomes.RAST.CDS.3170 and Flavobacterium_sp._A33_bc77__testmultiplegenomes.RAST.CDS.1788 and Flavobacterium_sp._A33_bc77__testmultiplegenomes.RAST.CDS.2159 and Flavobacterium_sp._A33_bc77__testmultiplegenomes.RAST.CDS.2231 and Flavobacterium_sp._A33_bc77__testmultiplegenomes.RAST.CDS.3154 and Flavobacterium_sp._A33_bc77__testmultiplegenomes.RAST.CDS.2398 and Flavobacterium_sp._A33_bc77__testmultiplegenomes.RAST.CDS.3156 and Flavobacterium_sp._A33_bc77__testmultiplegenomes.RAST.CDS.2158 and Flavobacterium_sp._A33_bc77__testmultiplegenomes.RAST.CDS.1266 and Flavobacterium_sp._A33_bc77__testmultiplegenomes.RAST.CDS.1779 and Flavobacterium_sp._A33_bc77__testmultiplegenomes.RAST.CDS.3358 and Flavobacterium_sp._A33_bc77__testmultiplegenomes.RAST.CDS.2572 and Flavobacterium_sp._A33_bc77__testmultiplegenomes.RAST.CDS.2257 and Flavobacterium_sp._A33_bc77__testmultiplegenomes.RAST.CDS.3155 and Flavobacterium_sp._A33_bc77__testmultiplegenomes.RAST.CDS.3169 and Flavobacterium_sp._A33_bc77__testmultiplegenomes.RAST.CDS.1780 and Flavobacterium_sp._A33_bc77__testmultiplegenomes.RAST.CDS.3172 and Flavobacterium_sp._A33_bc77__testmultiplegenomes.RAST.CDS.2242 and Flavobacterium_sp._A33_bc77__testmultiplegenomes.RAST.CDS.3563 and Flavobacterium_sp._A33_bc77__testmultiplegenomes.RAST.CDS.2119 and Flavobacterium_sp._A33_bc77__testmultiplegenomes.RAST.CDS.3167 and Flavobacterium_sp._A33_bc77__testmultiplegenomes.RAST.CDS.3568 and Flavobacterium_sp._A33_bc77__testmultiplegenomes.RAST.CDS.3176 and Flavobacterium_sp._A33_bc77__testmultiplegenomes.RAST.CDS.3161 and Flavobacterium_sp._A33_bc77__testmultiplegenomes.RAST.CDS.3175 and Flavobacterium_sp._A33_bc77__testmultiplegenomes.RAST.CDS.3676 and Flavobacterium_sp._A33_bc77__testmultiplegenomes.RAST.CDS.1728 and Flavobacterium_sp._A33_bc77__testmultiplegenomes.RAST.CDS.1821 and Flavobacterium_sp._A33_bc77__testmultiplegenomes.RAST.CDS.3164 and Flavobacterium_sp._A33_bc77__testmultiplegenomes.RAST.CDS.3158 and Flavobacterium_sp._A33_bc77__testmultiplegenomes.RAST.CDS.2120 and Flavobacterium_sp._A33_bc77__testmultiplegenomes.RAST.CDS.3171 and Flavobacterium_sp._A33_bc77__testmultiplegenomes.RAST.CDS.1655 and Flavobacterium_sp._A33_bc77__testmultiplegenomes.RAST.CDS.3380 and Flavobacterium_sp._A33_bc77__testmultiplegenomes.RAST.CDS.3149 and Flavobacterium_sp._A33_bc77__testmultiplegenomes.RAST.CDS.3471 and Flavobacterium_sp._A33_bc77__testmultiplegenomes.RAST.CDS.1658 and Flavobacterium_sp._A33_bc77__testmultiplegenomes.RAST.CDS.777 and Flavobacterium_sp._A33_bc77__testmultiplegenomes.RAST.CDS.1657 and Flavobacterium_sp._A33_bc77__testmultiplegenomes.RAST.CDS.3153 and Flavobacterium_sp._A33_bc77__testmultiplegenomes.RAST.CDS.1573 and Flavobacterium_sp._A33_bc77__testmultiplegenomes.RAST.CDS.3179 and Flavobacterium_sp._A33_bc77__testmultiplegenomes.RAST.CDS.2118 and Flavobacterium_sp._A33_bc77__testmultiplegenomes.RAST.CDS.3159 and Flavobacterium_sp._A33_bc77__testmultiplegenomes.RAST.CDS.1268 and Flavobacterium_sp._A33_bc77__testmultiplegenomes.RAST.CDS.3165 and Flavobacterium_sp._A33_bc77__testmultiplegenomes.RAST.CDS.3166 and Flavobacterium_sp._A33_bc77__testmultiplegenomes.RAST.CDS.1912 and Flavobacterium_sp._A33_bc77__testmultiplegenomes.RAST.CDS.3152 and Flavobacterium_sp._A33_bc77__testmultiplegenomes.RAST.CDS.3157 and Flavobacterium_sp._A33_bc77__testmultiplegenomes.RAST.CDS.3645 and Flavobacterium_sp._A33_bc77__testmultiplegenomes.RAST.CDS.3160 and Flavobacterium_sp._A33_bc77__testmultiplegenomes.RAST.CDS.2708 and Flavobacterium_sp._A33_bc77__testmultiplegenomes.RAST.CDS.3168 and Flavobacterium_sp._A33_bc77__testmultiplegenomes.RAST.CDS.2370 and Flavobacterium_sp._A33_bc77__testmultiplegenomes.RAST.CDS.2286 and Flavobacterium_sp._A33_bc77__testmultiplegenomes.RAST.CDS.2687 and Flavobacterium_sp._A33_bc77__testmultiplegenomes.RAST.CDS.3163 and Flavobacterium_sp._A33_bc77__testmultiplegenomes.RAST.CDS.1267 and Flavobacterium_sp._A33_bc77__testmultiplegenomes.RAST.CDS.3177 and Flavobacterium_sp._A33_bc77__testmultiplegenomes.RAST.CDS.3162 and Flavobacterium_sp._A33_bc77__testmultiplegenomes.RAST.CDS.3440 and Flavobacterium_sp._A33_bc77__testmultiplegenomes.RAST.CDS.1572 and Flavobacterium_sp._A33_bc77__testmultiplegenomes.RAST.CDS.3462 and Flavobacterium_sp._A33_bc77__testmultiplegenomes.RAST.CDS.2849 and Flavobacterium_sp._A33_bc77__testmultiplegenomes.RAST.CDS.3150 and Flavobacterium_sp._A33_bc77__testmultiplegenomes.RAST.CDS.2777 and Flavobacterium_sp._A33_bc77__testmultiplegenomes.RAST.CDS.2534) or Flavobacterium_sp._A33_bc77__testmultiplegenomes.RAST.CDS.1055 or Flavobacterium_sp._A33_bc77__testmultiplegenomes.RAST.CDS.2752 or Flavobacterium_sp._A33_bc77__testmultiplegenomes.RAST.CDS.1781 or Flavobacterium_sp._A33_bc77__testmultiplegenomes.RAST.CDS.1778 | -
polyphosphate kinase | ATP + Phosphate ⇌ ADP + PPi | cytosol_0 | 2.7.4.1 | Flavobacterium_sp._A33_bc77__testmultiplegenomes.RAST.CDS.1640 | -
dTDP-6-deoxy-L-mannose:NADP+ 4-oxidoreductase | NADP + GDP-L-rhamnose ⇌ NADPH + H+ + GDP-4-oxo-L-rhamnose | cytosol_0 | 1.1.1.133 | Flavobacterium_sp._A33_bc77__testmultiplegenomes.RAST.CDS.3212 | -
aldehyde dehydrogenase (glyoxylate, NAD) | H2O + NAD + Glyoxalate ⇌ NADH + 2 H+ + Oxalate | cytosol_0 | - | Flavobacterium_sp._A33_bc77__testmultiplegenomes.RAST.CDS.776 or Flavobacterium_sp._A33_bc77__testmultiplegenomes.RAST.CDS.1037 | -
N-Acetyl-D-glucosamine(anhydrous)N-Acetylmuramyl-tripeptide amidase | H2O + N-Acetyl-D-glucosamine(anhydrous)N-Acetylmuramyl-tripeptide ⇌ L-alanine-D-glutamate-meso-2,6-diaminoheptanedioate + N-Acetyl-D-glucosamine(anhydrous)N-Acetylmuramic acid | cytosol_0 | - | Flavobacterium_sp._A33_bc77__testmultiplegenomes.RAST.CDS.3948 or Flavobacterium_sp._A33_bc77__testmultiplegenomes.RAST.CDS.3653 or Flavobacterium_sp._A33_bc77__testmultiplegenomes.RAST.CDS.3652 or Flavobacterium_sp._A33_bc77__testmultiplegenomes.RAST.CDS.3949 | -
anhydrous-N-Acetylmuramyl-tripeptide amidase | H2O + 1,6-anhydrous-N-Acetylmuramyl-tripeptide ⇌ L-alanine-D-glutamate-meso-2,6-diaminoheptanedioate + 1,6-anhydrous-N-Acetylmuramate | cytosol_0 | - | Flavobacterium_sp._A33_bc77__testmultiplegenomes.RAST.CDS.3652 or Flavobacterium_sp._A33_bc77__testmultiplegenomes.RAST.CDS.3949 or Flavobacterium_sp._A33_bc77__testmultiplegenomes.RAST.CDS.3948 or Flavobacterium_sp._A33_bc77__testmultiplegenomes.RAST.CDS.3653 | -
1,6-anhydrous-N-Acetylmuramate kinase | H2O + ATP + 1,6-anhydrous-N-Acetylmuramate → ADP + MurNAc 6-phosphate | cytosol_0 | - | Flavobacterium_sp._A33_bc77__testmultiplegenomes.RAST.CDS.3095 | -
anhydrous-N-Acetylmuramyl-tetrapeptide amidase | H2O + 1,6-anhydrous-N-Acetylmuramyl-tetrapeptide ⇌ L-alanine-D-glutamate-meso-2,6-diaminoheptanedioate-D-alanine + 1,6-anhydrous-N-Acetylmuramate | cytosol_0 | - | Flavobacterium_sp._A33_bc77__testmultiplegenomes.RAST.CDS.3949 or Flavobacterium_sp._A33_bc77__testmultiplegenomes.RAST.CDS.3652 or Flavobacterium_sp._A33_bc77__testmultiplegenomes.RAST.CDS.3948 or Flavobacterium_sp._A33_bc77__testmultiplegenomes.RAST.CDS.3653 | -
isohexadecanoyl-Diacylglycerol kinase | ATP + 1,2-Diisohexadecanoyl-sn-glycerol → ADP + 1,2-diisohexadecanoyl-sn-glycerol 3-phosphate | cytosol_0 | 2.7.1.107 | Flavobacterium_sp._A33_bc77__testmultiplegenomes.RAST.CDS.1089 | -
Lysophospholipase L2 (2-acylglycerophosphoglycerol, n-C14:1) | H2O + 2-Acyl-sn-glycero-3-phosphoglycerol tetradec-7-enoyl → H+ + Glycerophosphoglycerol + tetradecenoate | cytosol_0 | 3.1.1.5 | Flavobacterium_sp._A33_bc77__testmultiplegenomes.RAST.CDS.975 | -
diacylglycerol kinase (n-C18:0) | ATP + 1,2-Diacyl-sn-glycerol dioctadecanoyl → ADP + 1,2-dioctadecanoyl-sn-glycerol 3-phosphate | cytosol_0 | 2.7.1.107 | Flavobacterium_sp._A33_bc77__testmultiplegenomes.RAST.CDS.1089 | -
Poly(glycerol-phosphate) alpha-glucosyltransferase | 45 UDP-glucose + Prenol-45n teichoic acid ⇌ 45 UDP + Prenol-45n teichoic acid-glucose substituted | cytosol_0 | 2.4.1.52 | Flavobacterium_sp._A33_bc77__testmultiplegenomes.RAST.CDS.2503 | -
ATP:D-fructose 6-phosphotransferase | ATP + D-Fructose → ADP + H+ + D-fructose-6-phosphate | cytosol_0 | 2.7.1.1, 2.7.1.4 | Flavobacterium_sp._A33_bc77__testmultiplegenomes.RAST.CDS.550 or Flavobacterium_sp._A33_bc77__testmultiplegenomes.RAST.CDS.3430 | -
1-octadec-7-enoyl-sn-glycerol 3-phosphate O-acyltransferase (n-C18:1) | H+ + Octadecenoyl-ACP + 1-octadec-11-enoyl-sn-glycerol 3-phosphate → ACP + 1,2-dioctadec-11-enoyl-sn-glycerol 3-phosphate | cytosol_0 | 2.3.1.51 | (Flavobacterium_sp._A33_bc77__testmultiplegenomes.RAST.CDS.2599 or Flavobacterium_sp._A33_bc77__testmultiplegenomes.RAST.CDS.2573) or Flavobacterium_sp._A33_bc77__testmultiplegenomes.RAST.CDS.2203 | -
isoheptadecanoyl-Diacylglycerol kinase | ATP + 1,2-Diisoheptadecanoyl-sn-glycerol ⇌ ADP + 1,2-diisoheptadecanoyl-sn-glycerol 3-phosphate | cytosol_0 | 2.7.1.107 | Flavobacterium_sp._A33_bc77__testmultiplegenomes.RAST.CDS.1089 | -
isoheptadecanoyl-phosphatidate cytidylyltransferase | CTP + 1,2-diisoheptadecanoyl-sn-glycerol 3-phosphate → PPi + H+ + CDP-1,2-diisoheptadecanoylglycerol | cytosol_0 | 2.7.7.41 | Flavobacterium_sp._A33_bc77__testmultiplegenomes.RAST.CDS.1360 | -
3-hydroxyacyl-[acyl-carrier-protein] dehydratase (n-C18:0) | R-3-Hydroxyoctadecanoyl-acyl-carrierprotein- ⇌ H2O + trans-octadec-2-enoyl-[acyl-carrier protein] | cytosol_0 | 4.2.1.61 | Flavobacterium_sp._A33_bc77__testmultiplegenomes.RAST.CDS.655 or Flavobacterium_sp._A33_bc77__testmultiplegenomes.RAST.CDS.730 | -
enoyl-[acyl-carrier-protein] reductase (NADH) (n-C18:0) | NADH + H+ + trans-octadec-2-enoyl-[acyl-carrier protein] ⇌ NAD + Octadecanoyl-ACP | cytosol_0 | 1.3.1.9 | Flavobacterium_sp._A33_bc77__testmultiplegenomes.RAST.CDS.1250 | -
1-octadecanoyl-sn-glycerol 3-phosphate O-acyltransferase (n-C18:0) | 2 H+ + Octadecanoyl-ACP + 1-octadecanoyl-sn-glycerol 3-phosphate → ACP + 1,2-dioctadecanoyl-sn-glycerol 3-phosphate | cytosol_0 | 2.3.1.51 | Flavobacterium_sp._A33_bc77__testmultiplegenomes.RAST.CDS.2203 | -
teichuronic acid (n=45), unlinked, GalNAc-GlcA repeated | 45 UDPglucuronate + 45 UDP-N-acetyl-D-galactosamine ⇌ 45 UDP + 45 UMP + teichuronic acid (GlcA + GalNac, 45 repeating unit) | cytosol_0 | - | Flavobacterium_sp._A33_bc77__testmultiplegenomes.RAST.CDS.2500 or Flavobacterium_sp._A33_bc77__testmultiplegenomes.RAST.CDS.1678 | -
10-methyl-3-hydroxy-dodecanoyl-ACP hydro-lyase | 10-methyl-3-hydroxy-dodecanoyl-ACP ⇌ H2O + 10-methyl-trans-dodec-2-enoyl-ACP | cytosol_0 | 4.2.1.0 | Flavobacterium_sp._A33_bc77__testmultiplegenomes.RAST.CDS.730 or Flavobacterium_sp._A33_bc77__testmultiplegenomes.RAST.CDS.655 | -
10-methyl-trans-dodec-2-enoyl-ACP:NAD+ oxidoreductase (A-specific) | NADH + H+ + 10-methyl-trans-dodec-2-enoyl-ACP → NAD + 10-methyl-dodecanoyl-ACP | cytosol_0 | 1.3.1.0 | Flavobacterium_sp._A33_bc77__testmultiplegenomes.RAST.CDS.1250 | -
3-Oxooctodecanoyl-ACP:malonyl-[acyl-carrier-protein] C-acyltransferase (decarboxylating) | hexadecanoyl-acp + Malonyl-acyl-carrierprotein- → CO2 + ACP + 3-Oxooctodecanoyl-ACP | cytosol_0 | 2.3.1.0 | Flavobacterium_sp._A33_bc77__testmultiplegenomes.RAST.CDS.654 or (Flavobacterium_sp._A33_bc77__testmultiplegenomes.RAST.CDS.2743 or Flavobacterium_sp._A33_bc77__testmultiplegenomes.RAST.CDS.2344) | -
3-Hydroxyoctodecanoyl-ACP:NADP+ oxidoreductase | NADPH + H+ + 3-Oxooctodecanoyl-ACP ⇌ NADP + 3-Hydroxyoctodecanoyl-ACP | cytosol_0 | 1.1.1.0 | Flavobacterium_sp._A33_bc77__testmultiplegenomes.RAST.CDS.722 | -
trans-Octodec-2-enoyl-ACP hydro-lyase | 3-Hydroxyoctodecanoyl-ACP ⇌ H2O + trans-Octodec-2-enoyl-ACP | cytosol_0 | 4.2.1.0 | Flavobacterium_sp._A33_bc77__testmultiplegenomes.RAST.CDS.655 or Flavobacterium_sp._A33_bc77__testmultiplegenomes.RAST.CDS.730 | -
isopentadecanoyl-lipoteichoic acid synthesis (n=24), linked, N-acetylglucosamine substituted | 24 UDP-N-acetylglucosamine + Isopentadecanoyllipoteichoic acid (n=24), linked, unsubstituted ⇌ 24 UDP + Isopentadecanoyllipoteichoic acid (n=24), linked, N-acetyl-D-glucosamine | cytosol_0 | 2.7.8.- | Flavobacterium_sp._A33_bc77__testmultiplegenomes.RAST.CDS.3217 | -
rxn04132 | H2O + 5-Hydroxyisourate → CO2 + H+ + (R)-Allantoin | cytosol_0 | - | unknown gene | -
nitric oxide, NAD(P)H2:oxygen oxidoreductase | NADH + 2 O2 + 2 NO → NAD + H+ + 2 Nitrate | cytosol_0 | 1.14.12.17 | Flavobacterium_sp._A33_bc77__testmultiplegenomes.RAST.CDS.1625 | -
Lysophospholipase L2 (2-acylglycerophosphoethanolamine, n-C14:1) | H2O + 2-Acyl-sn-glycero-3-phosphoethanolamine tetradec-7-enoyl → H+ + Glycerophosphoethanolamine + tetradecenoate | cytosol_0 | 3.1.1.5 | Flavobacterium_sp._A33_bc77__testmultiplegenomes.RAST.CDS.975 | -
FACOAL140(ISO) | ATP + CoA + fa1 → PPi + AMP + fa1coa | cytosol_0 | 6.2.1.3 | Flavobacterium_sp._A33_bc77__testmultiplegenomes.RAST.CDS.3763 or Flavobacterium_sp._A33_bc77__testmultiplegenomes.RAST.CDS.3544 | -
isotetradecanoyl-1-acylglycerol-3-phosphate O-acyltransferase | fa1coa + 1-isotetradecanoyl-sn-glycerol 3-phosphate → CoA + H+ + 1,2-diisotetradecanoyl-sn-glycerol 3-phosphate | cytosol_0 | 2.3.1.51 | Flavobacterium_sp._A33_bc77__testmultiplegenomes.RAST.CDS.2203 | -
isotetradecanoyl-phosphatidate cytidylyltransferase | CTP + 1,2-diisotetradecanoyl-sn-glycerol 3-phosphate → PPi + H+ + CDP-1,2-diisotetradecanoylglycerol | cytosol_0 | 2.7.7.41 | Flavobacterium_sp._A33_bc77__testmultiplegenomes.RAST.CDS.1360 | -
isotetradecanoyl-Diacylglycerol kinase | ATP + 1,2-Diisotetradecanoyl-sn-glycerol ⇌ ADP + 1,2-diisotetradecanoyl-sn-glycerol 3-phosphate | cytosol_0 | 2.7.1.107 | Flavobacterium_sp._A33_bc77__testmultiplegenomes.RAST.CDS.1089 | -
isotetradecanoyl-lipoteichoic acid synthesis (n=24), linked, glucose substituted | 24 UDP-glucose + Isotetradecanoyllipoteichoic acid (n=24), linked, unsubstituted ⇌ 24 UDP + Isotetradecanoyllipoteichoic acid (n=24), linked, glucose substituted | cytosol_0 | 2.4.1.52 | Flavobacterium_sp._A33_bc77__testmultiplegenomes.RAST.CDS.2503 | -
nitric oxide, NADPH2:oxygen oxidoreductase | NADPH + 2 O2 + 2 NO → NADP + H+ + 2 Nitrate | cytosol_0 | 1.14.12.17 | Flavobacterium_sp._A33_bc77__testmultiplegenomes.RAST.CDS.1625 | -
9-methyl-trans-dec-2-enoyl-ACP:NAD+ oxidoreductase (A-specific) | NADH + H+ + 9-methyl-trans-dec-2-enoyl-ACP → NAD + 9-methyl-decanoyl-ACP | cytosol_0 | 1.3.1.0 | Flavobacterium_sp._A33_bc77__testmultiplegenomes.RAST.CDS.1250 | -
4-methyl-trans-pent-2-enoyl-ACP:NAD+ oxidoreductase (A-specific) | NADH + H+ + 4-methyl-trans-pent-2-enoyl-ACP → NAD + 4-methyl-pentanoyl-ACP | cytosol_0 | 1.3.1.0 | Flavobacterium_sp._A33_bc77__testmultiplegenomes.RAST.CDS.1250 | -
12-methyl-trans-tridec-2-enoyl-ACP:NAD+ oxidoreductase (A-specific) | NADH + H+ + 12-methyl-trans-tridec-2-enoyl-ACP → NAD + 12-methyl-tridecanoyl-ACP | cytosol_0 | 1.3.1.0 | Flavobacterium_sp._A33_bc77__testmultiplegenomes.RAST.CDS.1250 | -
Glycerone phosphate phosphohydrolase (alkaline optimum) | H2O + Glycerone-phosphate → Phosphate + Glycerone | cytosol_0 | 3.1.3.1, 3.1.3.2 | Flavobacterium_sp._A33_bc77__testmultiplegenomes.RAST.CDS.3368 or Flavobacterium_sp._A33_bc77__testmultiplegenomes.RAST.CDS.3908 or Flavobacterium_sp._A33_bc77__testmultiplegenomes.RAST.CDS.69 or Flavobacterium_sp._A33_bc77__testmultiplegenomes.RAST.CDS.458 or Flavobacterium_sp._A33_bc77__testmultiplegenomes.RAST.CDS.3657 | -
FACOAL170(ISO) | ATP + CoA + fa11 → PPi + AMP + fa11coa | cytosol_0 | 6.2.1.3 | Flavobacterium_sp._A33_bc77__testmultiplegenomes.RAST.CDS.3544 or Flavobacterium_sp._A33_bc77__testmultiplegenomes.RAST.CDS.3763 | -
isoheptadecanoyl-1-acylglycerol-3-phosphate O-acyltransferase | fa11coa + 1-isoheptadecanoyl-sn-glycerol 3-phosphate → CoA + H+ + 1,2-diisoheptadecanoyl-sn-glycerol 3-phosphate | cytosol_0 | 2.3.1.51 | Flavobacterium_sp._A33_bc77__testmultiplegenomes.RAST.CDS.2203 | -
4-methyl-3-hydroxy-hexanoyl-ACP hydro-lyase | 4-methyl-3-hydroxy-hexanoyl-ACP ⇌ H2O + 4-methyl-trans-hex-2-enoyl-ACP | cytosol_0 | 4.2.1.0 | Flavobacterium_sp._A33_bc77__testmultiplegenomes.RAST.CDS.730 or Flavobacterium_sp._A33_bc77__testmultiplegenomes.RAST.CDS.655 | -
4-methyl-trans-hex-2-enoyl-ACP:NAD+ oxidoreductase (A-specific) | NADH + H+ + 4-methyl-trans-hex-2-enoyl-ACP → NAD + 4-methyl-hexanoyl-ACP | cytosol_0 | 1.3.1.0 | Flavobacterium_sp._A33_bc77__testmultiplegenomes.RAST.CDS.1250 | -
isohexadecanoyl-lipoteichoic acid synthesis (n=24), linked, glucose substituted | 24 UDP-glucose + Isohexadecanoyllipoteichoic acid (n=24), linked, unsubstituted ⇌ 24 UDP + Isohexadecanoyllipoteichoic acid (n=24), linked, glucose substituted | cytosol_0 | 2.4.1.52 | Flavobacterium_sp._A33_bc77__testmultiplegenomes.RAST.CDS.2503 | -
stearoyl-lipoteichoic acid synthesis (n=24), linked, N-acetylglucosamine substituted | 24 UDP-N-acetylglucosamine + Stearoyllipoteichoic acid (n=24), linked, unsubstituted ⇌ 24 UDP + Stearoyllipoteichoic acid (n=24), linked, N-acetyl-D-glucosamine | cytosol_0 | 2.7.8.- | Flavobacterium_sp._A33_bc77__testmultiplegenomes.RAST.CDS.3217 | -
FACOAL150(ISO) | ATP + CoA + fa3 → PPi + AMP + fa3coa | cytosol_0 | 6.2.1.3 | Flavobacterium_sp._A33_bc77__testmultiplegenomes.RAST.CDS.3544 or Flavobacterium_sp._A33_bc77__testmultiplegenomes.RAST.CDS.3763 | -
isopentadecanoyl-1-acylglycerol-3-phosphate O-acyltransferase | fa3coa + 1-isopentadecanoyl-sn-glycerol 3-phosphate → CoA + H+ + 1,2-diisopentadecanoyl-sn-glycerol 3-phosphate | cytosol_0 | 2.3.1.51 | Flavobacterium_sp._A33_bc77__testmultiplegenomes.RAST.CDS.2203 | -
isohexadecanoyl-lipoteichoic acid synthesis (n=24), linked, N-acetylglucosamine substituted | 24 UDP-N-acetylglucosamine + Isohexadecanoyllipoteichoic acid (n=24), linked, unsubstituted ⇌ 24 UDP + Isohexadecanoyllipoteichoic acid (n=24), linked, N-acetyl-D-glucosamine | cytosol_0 | 2.7.8.- | Flavobacterium_sp._A33_bc77__testmultiplegenomes.RAST.CDS.3217 | -
Lysophospholipase L2 (2-acylglycerophosphotidate, n-C14:1) | H2O + 2-tetradec-7-enoyl-sn-glycerol 3-phosphate → 2 H+ + Glycerol-3-phosphate + tetradecenoate | cytosol_0 | 3.1.1.5 | Flavobacterium_sp._A33_bc77__testmultiplegenomes.RAST.CDS.975 | -
diacylglycerol kinase (n-C12:0) | ATP + 1,2-Diacyl-sn-glycerol didodecanoyl → ADP + 1,2-didodecanoyl-sn-glycerol 3-phosphate | cytosol_0 | 2.7.1.107 | Flavobacterium_sp._A33_bc77__testmultiplegenomes.RAST.CDS.1089 | -
8-methyl-trans-non-2-enoyl-ACP:NAD+ oxidoreductase (A-specific) | NADH + H+ + 8-methyl-trans-non-2-enoyl-ACP → NAD + 8-methyl-nonanoyl-ACP | cytosol_0 | 1.3.1.0 | Flavobacterium_sp._A33_bc77__testmultiplegenomes.RAST.CDS.1250 | -
rxn04133 | H2O + 5-Hydroxyisourate → CO2 + H+ + Allantoin | cytosol_0 | - | unknown gene | -
3-hydroxyacyl-[acyl-carrier-protein] dehydratase (n-C14:1) | (R)-3-hydroxy-cis-myristol-7-eoyl-[acyl-carrier protein] ⇌ H2O + trans-3-cis-7-myristoleoyl-[acyl-carrier protein] | cytosol_0 | 4.2.1.61 | Flavobacterium_sp._A33_bc77__testmultiplegenomes.RAST.CDS.730 or Flavobacterium_sp._A33_bc77__testmultiplegenomes.RAST.CDS.655 | -
Nomega Nomega dimethyl L arginine dimethylamidohydrolase | H2O + NG,NG-Dimethyl-L-arginine → Citrulline + (CH3)2NH | cytosol_0 | 3.5.3.18 | Flavobacterium_sp._A33_bc77__testmultiplegenomes.RAST.CDS.3183 | -
Acetamide amidohydrolase | H2O + Acetamide → NH3 + Acetate | cytosol_0 | 3.5.1.4 | Flavobacterium_sp._A33_bc77__testmultiplegenomes.RAST.CDS.2295 or Flavobacterium_sp._A33_bc77__testmultiplegenomes.RAST.CDS.70 | -
stearoyl-lipoteichoic acid synthesis (n=24), linked, glucose substituted | 24 UDP-glucose + Stearoyllipoteichoic acid (n=24), linked, unsubstituted ⇌ 24 UDP + Stearoyllipoteichoic acid (n=24), linked, glucose substituted | cytosol_0 | 2.4.1.52 | Flavobacterium_sp._A33_bc77__testmultiplegenomes.RAST.CDS.2503 | -
myristoyl-lipoteichoic acid synthesis (n=24), linked, N-acetylglucosamine substituted | 24 UDP-N-acetylglucosamine + Myristoyllipoteichoic acid (n=24), linked, unsubstituted ⇌ 24 UDP + Myristoyllipoteichoic acid (n=24), linked, N-acetyl-D-glucosamine | cytosol_0 | 2.7.8.- | Flavobacterium_sp._A33_bc77__testmultiplegenomes.RAST.CDS.3217 | -
4-amino-2-methyl-5-phosphomethylpyrimidine synthetase | H2O + NAD + AIR ⇌ NADH + 2 Formate + 4 H+ + 4-Amino-5-phosphomethyl-2-methylpyrimidine | cytosol_0 | - | Flavobacterium_sp._A33_bc77__testmultiplegenomes.RAST.CDS.2126 | -
isotetradecanoyl-lipoteichoic acid synthesis (n=24), linked, N-acetylglucosamine substituted | 24 UDP-N-acetylglucosamine + Isotetradecanoyllipoteichoic acid (n=24), linked, unsubstituted ⇌ 24 UDP + Isotetradecanoyllipoteichoic acid (n=24), linked, N-acetyl-D-glucosamine | cytosol_0 | 2.7.8.- | Flavobacterium_sp._A33_bc77__testmultiplegenomes.RAST.CDS.3217 | -
polyphosphate kinase | ATP + PPi + H+ ⇌ ADP + Triphosphate | cytosol_0 | 2.7.4.1 | Flavobacterium_sp._A33_bc77__testmultiplegenomes.RAST.CDS.1640 | -
adenylate kinase (Inorganic triphosphate) | AMP + Triphosphate ⇌ ADP + PPi | cytosol_0 | - | Flavobacterium_sp._A33_bc77__testmultiplegenomes.RAST.CDS.3125 | -
rxn42230_c0 | 2 ATP + Reduced-Flavoproteins + 2 Cbi(II) ⇌ 3 H+ + 2 Triphosphate + 2 Adenosyl cobinamide + Oxidized-Flavoproteins | cytosol_0 | 2.5.1.17 | Flavobacterium_sp._A33_bc77__testmultiplegenomes.RAST.CDS.3716 | -
Nucleoside triphosphate pyrophosphorylase (dttp) | H2O + TTP → PPi + 2 H+ + dTMP | cytosol_0 | 3.6.1.- | Flavobacterium_sp._A33_bc77__testmultiplegenomes.RAST.CDS.1391 | -
diacylglycerol kinase (n-C14:0) | ATP + 1,2-Diacyl-sn-glycerol ditetradecanoyl → ADP + 1,2-ditetradecanoyl-sn-glycerol 3-phosphate | cytosol_0 | 2.7.1.107 | Flavobacterium_sp._A33_bc77__testmultiplegenomes.RAST.CDS.1089 | -
(S)-2-Aceto-2-hydroxybutanoate pyruvate-lyase (carboxylating) | 2-Oxobutyrate + 2-Hydroxyethyl-ThPP ⇌ TPP + 2-Aceto-2-hydroxybutanoate | cytosol_0 | 2.2.1.6 | Flavobacterium_sp._A33_bc77__testmultiplegenomes.RAST.CDS.663 and Flavobacterium_sp._A33_bc77__testmultiplegenomes.RAST.CDS.662 | -
4-(phosphonooxy)threonine:NAD oxidoreductase | NAD + 4-(Phosphonooxy)-threonine → NADH + CO2 + 3-Amino-2-oxopropyl phosphate | cytosol_0 | 1.1.1.262 | Flavobacterium_sp._A33_bc77__testmultiplegenomes.RAST.CDS.2288 | -
diacylglycerol kinase (n-C16:1) | ATP + 1,2-Diacyl-sn-glycerol dihexadec-9-enoyl → ADP + 1,2-dihexadec-9-enoyl-sn-glycerol 3-phosphate | cytosol_0 | 2.7.1.107 | Flavobacterium_sp._A33_bc77__testmultiplegenomes.RAST.CDS.1089 | -
RXN-13329 | NH3 + Glyoxalate → H2O + Iminoglycine | cytosol_0 | - | unknown gene | -
enterobactin Fe(III) binding (spontaneous) | Enterobactin + fe3 → Fe-enterochlin | extracellular_0 | - | unknown gene | -
diaminopimelate dehydrogenase | 2 H+ + NADPH + tetrahydrodipicolinate + NH3 → meso-2,6-Diaminopimelate + NADP | cytosol_0 | - | unknown gene | -
rxn12008 | all-trans-Heptaprenyl diphosphate + Isopentenyldiphosphate → Farnesylfarnesylgeraniol + H+ + PPi | cytosol_0 | 2.5.1.- | unknown gene | -
2-octaprenylphenol hydroxylase | O2 + 2 2-Octaprenylphenol → 2 2-Octaprenyl-6-hydroxyphenol | cytosol_0 | - | unknown gene | -
Adenosine 3 5 bisphosphate 3 phosphohydrolase | Adenosine 3-5-bisphosphate + H2O → AMP + Phosphate | cytosol_0 | 3.1.3.7 | unknown gene | -
LPS heptose kinase I (LPS core synthesis) | heptosyl-heptosyl-kdo2-lipidA + ATP → 4 H+ + ADP + phospho-heptosyl-heptosyl-kdo2-lipidA | cytosol_0 | - | unknown gene | -
heptosyltransferase III (LPS core synthesis) | ADP-L-glycero-D-manno-heptose + phospho-heptosyl-heptosyl-kdo2-lipidA → ADP + heptosyl-phospho-heptosyl-heptosyl-kdo2-lipidA | cytosol_0 | - | unknown gene | -
LPS heptose kinase II (LPS core synthesis) | heptosyl-phospho-heptosyl-heptosyl-kdo2-lipidA + ATP → phospho-heptosyl-phospho-heptosyl-heptosyl-kdo2-lipidA + ADP + H+ | cytosol_0 | - | unknown gene | -
3-deoxy-D-manno-octulosonic acid transferase III (LPS core biosynthesis) | CMP-KDO + phospho-heptosyl-phospho-heptosyl-heptosyl-kdo2-lipidA → H+ + kdo-phospho-heptosyl-phospho-heptosyl-heptosyl-kdo2-lipidA + CMP | cytosol_0 | - | unknown gene | -
rhamnosyltransferase I (LPS core biosynthesis) | kdo-phospho-heptosyl-phospho-heptosyl-heptosyl-kdo2-lipidA + dTDP-rhamnose + 4 H+ → inner core oligosaccharide lipid A + dTDP | cytosol_0 | - | unknown gene | -
glucosyltransferase I (LPS core synthesis) | inner core oligosaccharide lipid A + UDP-glucose → UDP + 4 H+ + glucosyl-inner core oligosaccharide lipid A | cytosol_0 | - | unknown gene | -
galactosyltransferase I (LPS core synthesis) | UDP-glucose + glucosyl-inner core oligosaccharide lipid A → galactosyl-glucosyl-inner core oligosaccharide lipid A + UDP | cytosol_0 | - | unknown gene | -
glucosyltransferase II (LPS core synthesis) | UDP-glucose + galactosyl-glucosyl-inner core oligosaccharide lipid A → UDP + glucosyl-galactosyl-glucosyl-inner core oligosaccharide lipid A | cytosol_0 | - | unknown gene | -
glucosyltransferase III (LPS core synthesis) | glucosyl-galactosyl-glucosyl-inner core oligosaccharide lipid A + UDP-glucose → UDP + glucosyl-glucosyl-galactosyl-glucosyl-inner core oligosaccharide lipid A | cytosol_0 | - | unknown gene | -
heptosyltransferase IV (LPS core synthesis) | ADP-L-glycero-D-manno-heptose + glucosyl-glucosyl-galactosyl-glucosyl-inner core oligosaccharide lipid A → core oligosaccharide lipid A + ADP | cytosol_0 | - | unknown gene | -
2-octaprenyl-6-methoxyphenol hydroxylase | O2 + 2-Octaprenyl-6-methoxyphenol → 2-Octaprenyl-6-methoxy-1,4-benzoquinone + H2O | cytosol_0 | - | unknown gene | -
quinone reductase | NADH + H+ + 2-Demethylmenaquinone 8 → NAD + 2-Demethylmenaquinol 8 | cytosol_0 | 1.6.5.2, 1.6.5.3 | Flavobacterium_sp._A33_bc77__testmultiplegenomes.RAST.CDS.1554 or Flavobacterium_sp._A33_bc77__testmultiplegenomes.RAST.CDS.543 | -
fumarate reductase | 2-Demethylmenaquinol 8 + Fumarate → 2-Demethylmenaquinone 8 + Succinate | cytosol_0 | 1.3.99.1 | unknown gene | -
biotin-carboxyl-carrier-protein:carbon-dioxide ligase (ADP-forming) | ATP + H2CO3 + Holo-[carboxylase] → ADP + Phosphate + H+ + Carboxybiotin-carboxyl-carrier protein | cytosol_0 | 6.3.4.14 | Flavobacterium_sp._A33_bc77__testmultiplegenomes.RAST.CDS.2283 and (Flavobacterium_sp._A33_bc77__testmultiplegenomes.RAST.CDS.2284 or Flavobacterium_sp._A33_bc77__testmultiplegenomes.RAST.CDS.3642) | -
Acetyl-CoA:carbon-dioxide ligase (ADP-forming) | Acetyl-CoA + Carboxybiotin-carboxyl-carrier protein → Malonyl-CoA + Holo-[carboxylase] | cytosol_0 | 6.4.1.2 | (Flavobacterium_sp._A33_bc77__testmultiplegenomes.RAST.CDS.3644 or Flavobacterium_sp._A33_bc77__testmultiplegenomes.RAST.CDS.2983) and (Flavobacterium_sp._A33_bc77__testmultiplegenomes.RAST.CDS.3550 or Flavobacterium_sp._A33_bc77__testmultiplegenomes.RAST.CDS.3644) | -